Core_model_1_0_0_alpha (Subasree514/Flux_Simulations): glucose and glucose-1-phosphate degradation
Organism: an organism or community that the file does not name
4 reactions.

- ATP + beta-D-Glucose → H+ + ADP + GLC-6-P in the cytoplasm. GLUCOKIN-RXN:Glucokinase (EC 2.7.1.2), no gene assigned.
- GLC-1-P ⇌ GLC-6-P in the cytoplasm. PHOSPHOGLUCMUT-RXN:|Phosphoglucomutase| (EC 5.4.2.2), no gene assigned.
- ATP + beta-D-Glucose → H+ + ADP + GLC-6-P in the plastid. GLUCOKIN-RXN:Glucokinase (EC 2.7.1.2), no gene assigned.
- GLC-1-P ⇌ GLC-6-P in the plastid. PHOSPHOGLUCMUT-RXN:|Phosphoglucomutase| (EC 5.4.2.2), no gene assigned.